AGORA 1.03 Bacteroides intestinalis 341, DSM 17393: Urea cycle
Organism: Bacteroides intestinalis 341, DSM 17393
5 reactions and 5 genes.

1. N-acetylglutamate synthase, EC 2.3.1.1
   Acetyl-CoA + L-glutamate(1-) -> N-acetyl-L-glutamate(2-) + Coenzyme A + proton  (cytosol)
   Genes: 471870.8.peg.551

2. Acetylornithine deacetylase, reversible
   N(2)-acetyl-L-ornithine + Water <-> acetate + Ornithine  (cytosol)
   Genes: 471870.8.peg.775

3. N-acetyl-g-glutamyl-phosphate reductase, EC 1.2.1.38
   2-acetamido-5-oxopentanoate + Nicotinamide adenine dinucleotide phosphate + hydrogenphosphate <-> N-acetyl-L-gamma-glutamyl phosphate(3-) + proton + Nicotinamide adenine dinucleotide phosphate - reduced  (cytosol)
   Genes: 471870.8.peg.554

4. Arginase, EC 3.5.3.1
   L-argininium(1+) + Water -> Ornithine + Urea  (cytosol)
   Genes: 471870.8.peg.3456 and 471870.8.peg.3457

5. L-Glutamate 5-Semialdehyde Dehydratase (Spontaneous)
   L-Glutamate 5-semialdehyde -> 1-Pyrroline-5-carboxylate + Water + proton  (cytosol)

Genes: 471870.8.peg.551, 471870.8.peg.775, 471870.8.peg.554, 471870.8.peg.3456, 471870.8.peg.3457